AGORA2 Lactobacillus parabuchneri DSM 5707 NBRC 107865: Purine catabolism
Organism: Lactobacillus parabuchneri DSM 5707 NBRC 107865
10 reactions and 12 genes.
Reactions are grouped by the subsystem they have in other AGORA2 strains.

reaction | equation | compartment | EC | gene rule | PMID
5AIZCDC: 5aizc decarboxylase | 5-amino-1-(5-phospho-D-ribosyl)imidazole-4-carboxylate + H+ -> 5-amino-1-(5-phospho-D-ribosyl)imidazole + CO2 | cytoplasm | 4.1.1.21 | ((FC51_RS04910 or FC51_RS05920) and FC51_RS05925) or FC51_RS04910 or FC51_RS05920 or FC51_RS05925 | -
ADNUC: adenosine hydrolase | Adenosine + H2O -> Adenine + D-ribose | cytoplasm | 3.2.2.8 | FC51_RS07380 or FC51_RS05365 or FC51_RS11675 or FC51_RS09560 | -
PUNP2: Purine-Nucleoside Phosphorylase (Deoxyadenosine) | 2-deoxyadenosine + phosphate <-> 2-Deoxy-D-ribose 1-phosphate + Adenine | cytoplasm | 2.4.2.1 | FC51_RS04980 | -
PUNP4: Purine-Nucleoside Phosphorylase (Deoxyguanosine) | Deoxyguanosine + phosphate <-> 2-Deoxy-D-ribose 1-phosphate + Guanine | cytoplasm | 2.4.2.1, 2.4.2.4 | FC51_RS04980 | -
PUNP6: Purine-Nucleoside Phosphorylase (Deoxyinosine) | Deoxyinosine + phosphate <-> 2-Deoxy-D-ribose 1-phosphate + Hypoxanthine | cytoplasm | 2.4.2.1, 2.4.2.4 | FC51_RS04980 | -
PUNP5: Purine-Nucleoside Phosphorylase (Inosine) | Inosine + phosphate <-> Hypoxanthine + alpha-D-Ribose 1-phosphate | cytoplasm | 2.4.2.1, 2.4.2.15 | FC51_RS04980 | -
PUNP3: Purine-Nucleoside Phosphorylase (Guanosine) | Guanosine + phosphate <-> Guanine + alpha-D-Ribose 1-phosphate | cytoplasm | 2.4.2.1, 2.4.2.15 | FC51_RS04980 | -
GUAD: Guanine Deaminase | Guanine + H2O + H+ -> Ammonium + Xanthine | cytoplasm | 3.5.4.3 | FC51_RS11025 | -
XPPT: xanthine phosphoribosyltransferase | 5-Phospho-alpha-D-ribose 1-diphosphate + Xanthine -> Diphosphate + Xanthosine 5-phosphate | cytoplasm | 2.4.2.22, 2.4.2.8 | FC51_RS08895 or FC51_RS04905 | -
ALLTN: allantoinase | Allantoin + H2O -> allantoate + H+ | cytoplasm | 3.5.2.5 | FC51_RS08485 | -